Folate biosynthesis - Streptococcus pneumoniae 670-6B (serotype 6B)
KEGG pathway snb00790
Organism: Streptococcus pneumoniae 670-6B (serotype 6B) (Prokaryotes > Bacteria > Bacilli > Streptococcus)
Projected from a reference pathway through KEGG orthologs, so not all of it need apply to this organism.
Class: Metabolism > Metabolism of cofactors and vitamins

Tetrahydrofolate biosynthesis, GTP => THF (module M00126, partly present):
1. GTP => Formamidopyrimidine nucleoside triphosphate. GTP + H2O <=> Formamidopyrimidine nucleoside triphosphate (R00428, EC 3.5.4.16). Catalysed by GTP cyclohydrolase IA: folE (SP670_0365).
2. Formamidopyrimidine nucleoside triphosphate => 2,5-Diaminopyrimidine nucleoside triphosphate. Formamidopyrimidine nucleoside triphosphate + H2O <=> 2,5-Diaminopyrimidine nucleoside triphosphate + Formate (R05046, EC 3.5.4.16). Catalysed by GTP cyclohydrolase IA: folE.
3. 2,5-Diaminopyrimidine nucleoside triphosphate <=> 2,5-Diamino-6-(5'-triphosphoryl-3',4'-trihydroxy-2'-oxopentyl)-amino-4-oxopyrimidine (R05048, EC 3.5.4.16). Catalysed by GTP cyclohydrolase IA: folE.
4. 2,5-Diamino-6-(5'-triphosphoryl-3',4'-trihydroxy-2'-oxopentyl)-amino-4-oxopyrimidine => 7,8-Dihydroneopterin 3'-triphosphate. 7,8-Dihydroneopterin 3'-triphosphate + H2O <=> 2,5-Diamino-6-(5'-triphosphoryl-3',4'-trihydroxy-2'-oxopentyl)-amino-4-oxopyrimidine (R04639, EC 3.5.4.16). Catalysed by GTP cyclohydrolase IA: folE.
5. 7,8-Dihydroneopterin 3'-triphosphate => Dihydroneopterin phosphate. Reaction R04638. No gene is listed for this step.
6. Dihydroneopterin phosphate => 7,8-Dihydroneopterin. Reaction R04621. No gene is listed for this step.
7. 7,8-Dihydroneopterin => 6-(Hydroxymethyl)-7,8-dihydropterin. 7,8-Dihydroneopterin <=> Glycolaldehyde + 6-(Hydroxymethyl)-7,8-dihydropterin (R03504, EC 4.1.2.25). Catalysed by dihydroneopterin aldolase / 2-amino-4-hydroxy-6-hydroxymethyldihydropteridine diphosphokinase: SP670_0366.
8. 6-(Hydroxymethyl)-7,8-dihydropterin => 6-Hydroxymethyl-7,8-dihydropterin diphosphate. ATP + 6-(Hydroxymethyl)-7,8-dihydropterin <=> AMP + 6-Hydroxymethyl-7,8-dihydropterin diphosphate (R03503, EC 2.7.6.3). Catalysed by dihydroneopterin aldolase / 2-amino-4-hydroxy-6-hydroxymethyldihydropteridine diphosphokinase: SP670_0366.
9. From the product of step 7: 6-(Hydroxymethyl)-7,8-dihydropterin => Dihydropteroate. 6-(Hydroxymethyl)-7,8-dihydropterin + 4-Aminobenzoate <=> Dihydropteroate + H2O (R03066, EC 2.5.1.15). Catalysed by dihydropteroate synthase: folP (SP670_0363).
10. From the product of step 8: 6-Hydroxymethyl-7,8-dihydropterin diphosphate => Dihydropteroate. 6-Hydroxymethyl-7,8-dihydropterin diphosphate + 4-Aminobenzoate <=> Diphosphate + Dihydropteroate (R03067, EC 2.5.1.15). Catalysed by dihydropteroate synthase: folP.
11. Dihydropteroate => Dihydrofolate. ATP + Dihydropteroate + L-Glutamate <=> ADP + Orthophosphate + Dihydrofolate (R02237, EC 6.3.2.12, 6.3.2.17). Catalysed by dihydrofolate synthase / folylpolyglutamate synthase: SP670_0272, SP670_0364.
12. Dihydrofolate <=> Tetrahydrofolate. Tetrahydrofolate + NAD+ <=> Dihydrofolate + NADH + H+ (R00936, EC 1.5.1.3). Catalysed by dihydrofolate reductase: folA (SP670_1656). Alternatively: Tetrahydrofolate + NADP+ <=> Dihydrofolate + NADPH + H+ (R00939, EC 1.5.1.3). Catalysed by dihydrofolate reductase: folA.

Further reactions:
* GTP => 2,5-Diamino-6-(5-phospho-D-ribosylamino)pyrimidin-4(3H)-one. GTP + 4 H2O <=> Formate + 2,5-Diamino-6-(5-phospho-D-ribosylamino)pyrimidin-4(3H)-one + 2 Orthophosphate (R00425, EC 3.5.4.25). Catalysed by 3,4-dihydroxy 2-butanone 4-phosphate synthase / GTP cyclohydrolase II: SP670_0254.
* 7-Cyano-7-carbaguanine => 7-Aminomethyl-7-carbaguanine. 7-Aminomethyl-7-carbaguanine + 2 NADP+ <=> 7-Cyano-7-carbaguanine + 2 NADPH + 2 H+ (R07605, EC 1.7.1.13). Catalysed by 7-cyano-7-deazaguanine reductase: SP670_1851.
* Dihydrofolate <=> Folate. Dihydrofolate + NAD+ <=> Folate + NADH + H+ (R02235, EC 1.5.1.3). Catalysed by dihydrofolate reductase: folA.
* Folate => Tetrahydrofolate. Tetrahydrofolate + 2 NAD+ <=> Folate + 2 NADH + 2 H+ (R00937, EC 1.5.1.3). Catalysed by dihydrofolate reductase: folA.
* Tetrahydrofolate <=> THF-L-glutamate. ATP + Tetrahydrofolate + L-Glutamate <=> ADP + Orthophosphate + THF-L-glutamate (R00942, EC 6.3.2.17). Catalysed by dihydrofolate synthase / folylpolyglutamate synthase: SP670_0272, SP670_0364.
* Folate => Tetrahydrofolate. Tetrahydrofolate + 2 NADP+ <=> Folate + 2 NADPH + 2 H+ (R00940, EC 1.5.1.3). Catalysed by dihydrofolate reductase: folA.
* Dihydrofolate <=> Folate. Dihydrofolate + NADP+ <=> Folate + NADPH + H+ (R02236, EC 1.5.1.3). Catalysed by dihydrofolate reductase: folA.
* 7,8-Dihydrobiopterin => Tetrahydrobiopterin. Tetrahydrobiopterin + NADP+ <=> 7,8-Dihydrobiopterin + NADPH + H+ (R11765, EC 1.5.1.3). Catalysed by dihydrofolate reductase: folA.
* Chorismate => 4-Amino-4-deoxychorismate. Chorismate + L-Glutamine <=> 4-Amino-4-deoxychorismate + L-Glutamate (R01716, EC 2.6.1.85). Catalysed by para-aminobenzoate synthetase / 4-amino-4-deoxychorismate lyase: SP670_0723.
* 4-Amino-4-deoxychorismate => 4-Aminobenzoate. 4-Amino-4-deoxychorismate <=> 4-Aminobenzoate + Pyruvate (R05553, EC 4.1.3.38). Catalysed by para-aminobenzoate synthetase / 4-amino-4-deoxychorismate lyase: SP670_0723.
* THF-polyglutamate <=> THF-polyglutamate. ATP + THF-polyglutamate(n) + L-Glutamate <=> ADP + Orthophosphate + THF-polyglutamate(n+1) (R04241, EC 6.3.2.17). Catalysed by dihydrofolate synthase / folylpolyglutamate synthase: SP670_0272, SP670_0364.

Compounds on the reference map, across all species:
GTP; Tetrahydrofolate; 5-Phospho-alpha-D-ribose 1-diphosphate; 4-Hydroxybenzoate; Chorismate; Glycolaldehyde; Dihydrobiopterin; Tetrahydrobiopterin; Dihydrofolate; Folate; 4-Aminobenzoate; Sepiapterin; Dihydropteroate; 5,6,7,8-Tetrahydromethanopterin; 6-(Hydroxymethyl)-7,8-dihydropterin; 2,5-Diamino-6-(5-phospho-D-ribosylamino)pyrimidin-4(3H)-one; Pyrimidodiazepine; 7,8-Dihydrobiopterin; THF-polyglutamate; 6-Pyruvoyltetrahydropterin; 6-Lactoyl-5,6,7,8-tetrahydropterin; 6-Hydroxymethyl-7,8-dihydropterin diphosphate; 7,8-Dihydroneopterin; 7,8-Dihydroneopterin 3'-triphosphate; Formamidopyrimidine nucleoside triphosphate; 2,5-Diaminopyrimidine nucleoside triphosphate; Molybdopterin; Dihydroneopterin phosphate; Neopterin; 7,8-Dihydromethanopterin; 2,5-Diamino-6-(5'-triphosphoryl-3',4'-trihydroxy-2'-oxopentyl)-amino-4-oxopyrimidine; Biopterin; THF-L-glutamate; 4-Amino-4-deoxychorismate; 4a-Hydroxytetrahydrobiopterin; 7-Cyano-7-carbaguanine; 7-Aminomethyl-7-carbaguanine; Molybdoenzyme molybdenum cofactor; Precursor Z; Tetrahydrosarcinapterin; Adenylated molybdopterin; Guanylyl molybdenum cofactor; 6-Carboxy-5,6,7,8-tetrahydropterin; 7-Carboxy-7-carbaguanine; L-threo-Tetrahydrobiopterin; 4-(beta-D-Ribofuranosyl)aniline 5'-phosphate; N-[(7,8-Dihydropterin-6-yl)methyl]-4-(beta-D-ribofuranosyl)aniline 5'-phosphate; 7,8-Dihydroneopterin 2'-phosphate; 7,8-Dihydroneopterin 2',3'-cyclic phosphate; 5,6,7,8-Tetrahydromonapterin; 7,8-Dihydromonapterin; 7,8-Dihydroxanthopterin; 7,8-Dihydromonapterin 3'-triphosphate; 4-(beta-D-Ribofuranosyl)phenol 5'-phosphate; (8S)-3',8-Cyclo-7,8-dihydroguanosine 5'-triphosphate; Cytidylyl molybdenum cofactor; Thio-molybdenum cofactor; 6-(1'-Hydroxy-2'-oxopropyl)-tetrahydropterin

Related pathways:
* Purine metabolism; Benzoate degradation; Phenylalanine, tyrosine and tryptophan biosynthesis; One carbon pool by folate; Methane metabolism
